One subsystem of iJO1366 (lolmomarchal/BMI_206_project), a genome-scale metabolic model of Escherichia coli str. K-12 substr. MG1655: 22 reactions and 33 genes.

reaction | equation | compartment | EC | gene rule | PMID
enolase | 2-phosphonato-D-glycerate(3-) ⇌ H2O + phosphonatoenolpyruvate | cytoplasm | 4.2.1.11 | eno | -
pyruvate kinase | ADP(3-) + hydron + phosphonatoenolpyruvate → ATP(4-) + pyruvate | cytoplasm | 2.7.1.40 | pykA or pykF | -
glucose-1-phosphate adenylyltransferase | ATP(4-) + D-glucopyranose 1-phosphate(2-) + hydron → ADP alpha-D-glucoside(2-) + diphosphate(3-) | cytoplasm | 2.7.7.27 | glgC | -
hexokinase (D-glucose:ATP) | ATP(4-) + D-glucopyranose → ADP(3-) + D-glucopyranose 6-phosphate(2-) + hydron | cytoplasm | 2.7.1.1 | glk | -
phosphoglycerate kinase | 3-phosphonato-D-glycerate(3-) + ATP(4-) ⇌ 3-phosphonato-D-glyceroyl phosphate(4-) + ADP(3-) | cytoplasm | 2.7.2.3 | pgk | -
glyceraldehyde-3-phosphate dehydrogenase | glyceraldehyde 3-phosphate(2-) + NAD(1-) + phosphate ⇌ 3-phosphonato-D-glyceroyl phosphate(4-) + hydron + NADH(2-) | cytoplasm | 1.2.1.12 | gapA | -
glucose-6-phosphate phosphatase | D-glucopyranose 6-phosphate(2-) + H2O → D-glucopyranose + phosphate | cytoplasm | 3.1.3.9 | ybiV | -
glucose-6-phosphate isomerase | D-glucopyranose 6-phosphate(2-) ⇌ beta-D-fructofuranose 6-phosphate(2-) | cytoplasm | 5.3.1.9 | pgi | -
fructose 6-phosphate aldolase | beta-D-fructofuranose 6-phosphate(2-) ⇌ dihydroxyacetone + glyceraldehyde 3-phosphate(2-) | cytoplasm | 4.1.2 | fsaA or fsaB | -
fructose-bisphosphate aldolase | beta-D-fructofuranose 1,6-bisphosphate(4-) ⇌ glycerone phosphate(2-) + glyceraldehyde 3-phosphate(2-) | cytoplasm | 4.1.2.13 | fbaB or ydjI or fbaA | -
triose-phosphate isomerase | glycerone phosphate(2-) ⇌ glyceraldehyde 3-phosphate(2-) | cytoplasm | 5.3.1.1 | tpiA | -
phosphofructokinase | ATP(4-) + beta-D-fructofuranose 6-phosphate(2-) → ADP(3-) + beta-D-fructofuranose 1,6-bisphosphate(4-) + hydron | cytoplasm | 2.7.1.11 | pfkA or pfkB | -
fructose-bisphosphatase | beta-D-fructofuranose 1,6-bisphosphate(4-) + H2O → beta-D-fructofuranose 6-phosphate(2-) + phosphate | cytoplasm | 3.1.3.11 | glpX or fbp or yggF | -
phosphoenolpyruvate synthase | ATP(4-) + H2O + pyruvate → adenosine 5'-monophosphate(2-) + 2 hydron + phosphonatoenolpyruvate + phosphate | cytoplasm | 2.7.9.2 | ppsA | -
pyruvate dehydrogenase | coenzyme A(4-) + NAD(1-) + pyruvate → acetyl-CoA(4-) + CO2 + NADH(2-) | cytoplasm | 1.2.1, 1.2.1.51, 1.2.4.1 | aceE and aceF and lpd | -
Glucose-1-phosphatase | D-glucopyranose 1-phosphate(2-) + H2O → D-glucopyranose + phosphate | periplasm | 3.1.3.10 | agp | -
glycogen synthase (ADPGlc) | ADP alpha-D-glucoside(2-) → ADP(3-) + Glycogen + hydron | cytoplasm | 2.4.1.21 | glgA | -
1,4-alpha-glucan branching enzyme (glycogen -> bglycogen) | Glycogen → Branching glycogen | cytoplasm | 2.4.1.18 | glgB | -
glycogen phosphorylase | Branching glycogen + phosphate → D-glucopyranose 1-phosphate(2-) | cytoplasm | 2.4.1.1 | malP or glgP | -
1,4-alpha-glucan branching enzyme (glycogen -> bglycogen) | Branching glycogen → Glycogen | cytoplasm | - | glgX | -
glycogen phosphorylase | Glycogen + phosphate → D-glucopyranose 1-phosphate(2-) | cytoplasm | 2.4.1.1 | glgP or malP | -
phosphoglycerate mutase | 2-phosphonato-D-glycerate(3-) ⇌ 3-phosphonato-D-glycerate(3-) | cytoplasm | 5.4.2.1 | gpmM or ytjC or gpmA | -

Genes: eno, fsaA, fsaB, fbaB, ydjI, fbaA, glpX, fbp, yggF, agp, ybiV, gapA, glgB, glgP, malP, glgA, glgX, glgC, glk, aceE, aceF, lpd, pfkA, pfkB, pgi, pgk, gpmM, ytjC, gpmA, ppsA, pykA, pykF, tpiA

Subsystem: Glycolysis/Gluconeogenesis